Path2Models BMID000000141521: Isoquinoline alkaloid biosynthesis
Organism: Bacillus subtilis subsp. spizizenii (strain TU-B-10)
3 reactions and 4 genes.
The model assigns no subsystems; reactions are grouped by the KEGG pathway of their KEGG reaction, so a group may be only a fragment of its pathway. Arrows are two-way because the pipeline did not curate directions.

reaction | equation | compartment | EC | gene rule | PMID
MNXR222_i: 4-(2-Aminoethyl)-1,2-benzenediol:oxygen oxidoreductase(deaminating)(flavin-containing) | H2O + dopamine + dioxygen <=> 3,4-dihydroxyphenylacetaldehyde + NH4(+) + hydrogen peroxide | intracellular | 1.4.3.21, 1.4.3.4, 1.4.3.6, 1.4.9.2 | GYO_RS32570 [GYO_2300] | -
MNXR14134_i: L-Tyrosine:oxygen oxidoreductase (deaminating) | H(+) + H2O + dioxygen + L-tyrosine zwitterion <=> H(+) + NH4(+) + 3-(4-hydroxyphenyl)pyruvate + hydrogen peroxide | intracellular | 1.4.3.2 | GYO_RS27625 [GYO_1248] or aspB [GYO_2463] or hisC [GYO_2489] | -
MNXR32524_i: L-tyrosine:2-oxoglutarate aminotransferase | 2-oxoglutarate + L-tyrosine zwitterion <=> 3-(4-hydroxyphenyl)pyruvate + L-glutamate | intracellular | 2.6.1.1, 2.6.1.5, 2.6.1.57, 2.6.1.9 | GYO_RS27625 [GYO_1248] or aspB [GYO_2463] or hisC [GYO_2489] | -